One subsystem of ecModel (SysBioChalmers/EnzymeConstrained_humanModels), a genome-scale metabolic model of Homo sapiens: 4 reactions and 3 genes.

- 5alpha-cholesta-7,24-dien-3beta-ol [cytosol] + H+ [cytosol] + NADPH [cytosol] + 0.0016244 prot_Q15392 [extracellular] → lathosterol [cytosol] + NADP+ [cytosol]. (No1), encoded by DHCR24.
- H+ [cytosol] + lathosterol [cytosol] + NADH [cytosol] + O2 [cytosol] + 0.00079365 prot_O75845 [extracellular] → 2 H2O [cytosol] + NAD+ [cytosol] + provitamin D3 [cytosol]. (No1), encoded by SC5D.
- H+ [cytosol] + NADPH [cytosol] + provitamin D3 [cytosol] + 0.50547 prot_Q9UBM7 [extracellular] → cholesterol [cytosol] + NADP+ [cytosol]. (No1), encoded by DHCR7.
- H+ [cytosol] + lathosterol [cytosol] + NADPH [cytosol] + O2 [cytosol] + 0.00079365 prot_O75845 [extracellular] → 2 H2O [cytosol] + NADP+ [cytosol] + provitamin D3 [cytosol]. (No1), encoded by SC5D.

Genes: DHCR24, SC5D, DHCR7

Subsystem: Cholesterol biosynthesis 2